# 2-Oxocarboxylic acid metabolism - Salinimonas marina
KEGG pathway smaa01210
Organism: Salinimonas marina (Prokaryotes > Bacteria > other Gammaproteobacteria > Salinimonas)
Projected from a reference pathway through KEGG orthologs, so not all of it need apply to this organism.
Only part of this genome's gene assignments is listed here.
Class: Pathway map

[Valine/isoleucine biosynthesis, pyruvate => valine / 2-oxobutanoate => isoleucine (module M00019, complete in this genome)]
Step 1: Pyruvate => (S)-2-Acetolactate. (S)-2-Acetolactate + CO2 <=> 2 Pyruvate (R00226, EC 2.2.1.6). Catalysed by acetolactate synthase I/II/III large subunit: IT774_01135, IT774_14975; acetolactate synthase I/III small subunit: ilvN (IT774_14970).
Step 2: (S)-2-Acetolactate <=> 3-Hydroxy-3-methyl-2-oxobutanoic acid (R05071, EC 1.1.1.86). Catalysed by ketol-acid reductoisomerase: ilvC (IT774_16365).
Step 3: 3-Hydroxy-3-methyl-2-oxobutanoic acid => (R)-2,3-Dihydroxy-3-methylbutanoate. (R)-2,3-Dihydroxy-3-methylbutanoate + NADP+ <=> 3-Hydroxy-3-methyl-2-oxobutanoic acid + NADPH + H+ (R04440, EC 1.1.1.86). Catalysed by ketol-acid reductoisomerase: ilvC.
  Alternative to steps 2-3: (S)-2-Acetolactate => (R)-2,3-Dihydroxy-3-methylbutanoate. (R)-2,3-Dihydroxy-3-methylbutanoate + NADP+ <=> (S)-2-Acetolactate + NADPH + H+ (R04439, EC 1.1.1.86). Catalysed by ketol-acid reductoisomerase: ilvC.
Step 4: (R)-2,3-Dihydroxy-3-methylbutanoate => 3-Methyl-2-oxobutanoic acid. (R)-2,3-Dihydroxy-3-methylbutanoate <=> 3-Methyl-2-oxobutanoic acid + H2O (R04441, EC 4.2.1.9). Catalysed by dihydroxy-acid dehydratase: ilvD (IT774_16340).
Step 5: 3-Methyl-2-oxobutanoic acid <=> L-Valine. L-Valine + 2-Oxoglutarate <=> 3-Methyl-2-oxobutanoic acid + L-Glutamate (R01214, EC 2.6.1.42). Catalysed by branched-chain amino acid aminotransferase: IT774_16345.
Step 6: New starting compound: 2-Oxobutanoate => (S)-2-Aceto-2-hydroxybutanoate. Pyruvate + 2-Oxobutanoate <=> (S)-2-Aceto-2-hydroxybutanoate + CO2 (R08648, EC 2.2.1.6). Catalysed by acetolactate synthase I/II/III large subunit: IT774_01135, IT774_14975; acetolactate synthase I/III small subunit: ilvN.
Step 7: (S)-2-Aceto-2-hydroxybutanoate <=> (R)-3-Hydroxy-3-methyl-2-oxopentanoate (R05069, EC 1.1.1.86). Catalysed by ketol-acid reductoisomerase: ilvC.
Step 8: (R)-3-Hydroxy-3-methyl-2-oxopentanoate => (R)-2,3-Dihydroxy-3-methylpentanoate. (R)-2,3-Dihydroxy-3-methylpentanoate + NADP+ <=> (R)-3-Hydroxy-3-methyl-2-oxopentanoate + NADPH + H+ (R05068, EC 1.1.1.86). Catalysed by ketol-acid reductoisomerase: ilvC.
Step 9: (R)-2,3-Dihydroxy-3-methylpentanoate => (S)-3-Methyl-2-oxopentanoic acid. (R)-2,3-Dihydroxy-3-methylpentanoate <=> (S)-3-Methyl-2-oxopentanoic acid + H2O (R05070, EC 4.2.1.9). Catalysed by dihydroxy-acid dehydratase: ilvD.
Step 10: (S)-3-Methyl-2-oxopentanoic acid <=> L-Isoleucine. L-Isoleucine + 2-Oxoglutarate <=> (S)-3-Methyl-2-oxopentanoic acid + L-Glutamate (R02199, EC 2.6.1.42). Catalysed by branched-chain amino acid aminotransferase: IT774_16345.

[Citrate cycle, first carbon oxidation, oxaloacetate => 2-oxoglutarate (module M00010, complete in this genome)]
Step 1: Oxaloacetate + Acetyl-CoA => Citrate. Citrate + CoA <=> Acetyl-CoA + H2O + Oxaloacetate (R00351, EC 2.3.3.1, 2.3.3.5). Catalysed by citrate synthase: IT774_08670; 2-methylcitrate synthase: prpC (IT774_03220).
Step 2: Citrate => Isocitrate. Citrate <=> cis-Aconitate + H2O (R01325, EC 4.2.1.3). Catalysed by aconitate hydratase 2 / 2-methylisocitrate dehydratase: acnB (IT774_13920). Then: Isocitrate <=> cis-Aconitate + H2O (R01900, EC 4.2.1.3). Catalysed by aconitate hydratase 2 / 2-methylisocitrate dehydratase: acnB. Alternatively: Citrate <=> Isocitrate (R01324, EC 4.2.1.3). Catalysed by aconitate hydratase 2 / 2-methylisocitrate dehydratase: acnB.
Step 3: Isocitrate => 2-Oxoglutarate. Isocitrate + NADP+ <=> Oxalosuccinate + NADPH + H+ (R01899, EC 1.1.1.42). Catalysed by isocitrate dehydrogenase: IT774_06895. Then: Oxalosuccinate <=> 2-Oxoglutarate + CO2 (R00268, EC 1.1.1.42). Catalysed by isocitrate dehydrogenase: IT774_06895. Alternatively: Isocitrate + NADP+ <=> 2-Oxoglutarate + CO2 + NADPH + H+ (R00267, EC 1.1.1.42). Catalysed by isocitrate dehydrogenase: IT774_06895. Alternatively: Isocitrate + NAD+ <=> 2-Oxoglutarate + CO2 + NADH + H+ (R00709, EC 1.1.1.41). Catalysed by isocitrate dehydrogenase (NAD+): IT774_12885.

[Leucine biosynthesis, 2-oxoisovalerate => 2-oxoisocaproate (module M00432, complete in this genome)]
Step 1: 3-Methyl-2-oxobutanoic acid + Acetyl-CoA => alpha-Isopropylmalate. alpha-Isopropylmalate + CoA <=> Acetyl-CoA + 3-Methyl-2-oxobutanoic acid + H2O (R01213, EC 2.3.3.13). Catalysed by 2-isopropylmalate synthase: leuA (IT774_13060).
Step 2: alpha-Isopropylmalate => (2R,3S)-3-Isopropylmalate. alpha-Isopropylmalate <=> 2-Isopropylmaleate + H2O (R03968, EC 4.2.1.33). Catalysed by 3-isopropylmalate/(R)-2-methylmalate dehydratase large subunit: leuC (IT774_13070); 3-isopropylmalate/(R)-2-methylmalate dehydratase small subunit: leuD (IT774_13075). Then: (2R,3S)-3-Isopropylmalate <=> 2-Isopropylmaleate + H2O (R04001, EC 4.2.1.33). Catalysed by 3-isopropylmalate/(R)-2-methylmalate dehydratase large subunit: leuC; 3-isopropylmalate/(R)-2-methylmalate dehydratase small subunit: leuD.
Step 3: (2R,3S)-3-Isopropylmalate => 4-Methyl-2-oxopentanoate. (2R,3S)-3-Isopropylmalate + NAD+ <=> (2S)-2-Isopropyl-3-oxosuccinate + NADH + H+ (R04426, EC 1.1.1.85). Catalysed by 3-isopropylmalate dehydrogenase: leuB (IT774_13065). Then: 4-Methyl-2-oxopentanoate + CO2 <=> (2S)-2-Isopropyl-3-oxosuccinate (R01652). Non-enzymatic.

[Ornithine biosynthesis, glutamate => ornithine (module M00028, partly present)]
Step 1: L-Glutamate => N-Acetyl-L-glutamate. Acetyl-CoA + L-Glutamate <=> CoA + N-Acetyl-L-glutamate (R00259, EC 2.3.1.1). Catalysed by amino-acid N-acetyltransferase: argA (IT774_15130).
Step 2: N-Acetyl-L-glutamate => N-Acetyl-L-glutamate 5-phosphate. ATP + N-Acetyl-L-glutamate <=> ADP + N-Acetyl-L-glutamate 5-phosphate (R02649, EC 2.7.2.8). Catalysed by acetylglutamate kinase: argB (IT774_15110).
Step 3: N-Acetyl-L-glutamate 5-phosphate => N-Acetyl-L-glutamate 5-semialdehyde. N-Acetyl-L-glutamate 5-semialdehyde + Orthophosphate + NADP+ <=> N-Acetyl-L-glutamate 5-phosphate + NADPH + H+ (R03443, EC 1.2.1.38). Catalysed by N-acetyl-gamma-glutamyl-phosphate reductase: argC (IT774_15105).
Step 4: N-Acetyl-L-glutamate 5-semialdehyde => N-Acetylornithine. N-Acetylornithine + 2-Oxoglutarate <=> N-Acetyl-L-glutamate 5-semialdehyde + L-Glutamate (R02283, EC 2.6.1.11). Catalysed by acetylornithine/N-succinyldiaminopimelate aminotransferase: IT774_15260.
Step 5: N-Acetylornithine => L-Ornithine. Reaction R00669 or R02282.

[Isoleucine biosynthesis, pyruvate => 2-oxobutanoate (module M00535, partly present)]
Step 1: Pyruvate => (R)-2-Methylmalate. Reaction R07399.
Step 2: (R)-2-Methylmalate => 2-Methylmaleate. (R)-2-Methylmalate <=> 2-Methylmaleate + H2O (R03896, EC 4.2.1.35). Catalysed by 3-isopropylmalate/(R)-2-methylmalate dehydratase large subunit: leuC; 3-isopropylmalate/(R)-2-methylmalate dehydratase small subunit: leuD.
Step 3: 2-Methylmaleate => D-erythro-3-Methylmalate. 2-Methylmaleate + H2O <=> D-erythro-3-Methylmalate (R03898, EC 4.2.1.35). Catalysed by 3-isopropylmalate/(R)-2-methylmalate dehydratase large subunit: leuC; 3-isopropylmalate/(R)-2-methylmalate dehydratase small subunit: leuD.
Step 4: D-erythro-3-Methylmalate => 2-Oxobutanoate. 2-Oxobutanoate + CO2 + NADH + H+ <=> D-erythro-3-Methylmalate + NAD+ (R00994, EC 1.1.1.85). Catalysed by 3-isopropylmalate dehydrogenase: leuB.

[Further reactions]
  L-Aspartate => 4-Phospho-L-aspartate. ATP + L-Aspartate <=> ADP + 4-Phospho-L-aspartate (R00480, EC 2.7.2.4). Catalysed by aspartate kinase: lysC (IT774_13910).
  4-Phospho-L-aspartate => L-Aspartate 4-semialdehyde. L-Aspartate 4-semialdehyde + Orthophosphate + NADP+ <=> 4-Phospho-L-aspartate + NADPH + H+ (R02291, EC 1.2.1.11). Catalysed by aspartate-semialdehyde dehydrogenase: IT774_05905, asd (IT774_06145).
  2-Oxoglutarate <=> L-Glutamate. L-Alanine + 2-Oxoglutarate <=> Pyruvate + L-Glutamate (R00258, EC 2.6.1.2). Catalysed by alanine-synthesizing transaminase: IT774_09240.
  Links 2-Oxoglutarate + L-Phenylalanine and L-Glutamate + Phenylpyruvate. L-Phenylalanine + 2-Oxoglutarate <=> Phenylpyruvate + L-Glutamate (R00694, EC 2.6.1.1). Catalysed by aspartate aminotransferase: IT774_09120.
  Links 2-Oxoglutarate + L-Tyrosine and L-Glutamate + 3-(4-Hydroxyphenyl)pyruvate. L-Tyrosine + 2-Oxoglutarate <=> 3-(4-Hydroxyphenyl)pyruvate + L-Glutamate (R00734, EC 2.6.1.1). Catalysed by aspartate aminotransferase: IT774_09120.
  2-Oxoglutarate => Succinyl-CoA. 2-Oxoglutarate + CoA + NAD+ <=> Succinyl-CoA + CO2 + NADH + H+ (R08549, EC 1.2.1.105). Catalysed by 2-oxoglutarate dehydrogenase E1 component: IT774_08645; dihydrolipoyl dehydrogenase: lpdA (IT774_03670); 2-oxoglutarate dehydrogenase E2 component (dihydrolipoamide succinyltransferase): odhB (IT774_08640).
  2-Oxoadipate => Glutaryl-CoA. 2-Oxoadipate + CoA + NAD+ <=> Glutaryl-CoA + CO2 + NADH + H+ (R01933, EC 1.2.1.-). Catalysed by dihydrolipoyl dehydrogenase: lpdA; 2-oxoglutarate dehydrogenase E2 component (dihydrolipoamide succinyltransferase): odhB.
  Pyruvate => Acetyl-CoA. Pyruvate + CoA + NAD+ <=> Acetyl-CoA + CO2 + NADH + H+ (R00209, EC 1.2.1.104). Catalysed by pyruvate dehydrogenase E1 component: aceE (IT774_03660); dihydrolipoyl dehydrogenase: lpdA; pyruvate dehydrogenase E2 component (dihydrolipoyllysine-residue acetyltransferase): aceF (IT774_03665).
  3-Methyl-2-oxobutanoic acid => 2-Methylpropanoyl-CoA. 3-Methyl-2-oxobutanoic acid + CoA + NAD+ <=> 2-Methylpropanoyl-CoA + CO2 + NADH + H+ (R01210, EC 1.2.1.25). Catalysed by 2-oxoisovalerate dehydrogenase E1 component subunit alpha: IT774_08260; 2-oxoisovalerate dehydrogenase E1 component subunit beta: IT774_08255; dihydrolipoyl dehydrogenase: lpdA; 2-oxoisovalerate dehydrogenase E2 component (dihydrolipoyl transacylase): IT774_08250.
  2-Oxobutanoate <=> (S)-2-Aminobutanoate. (S)-2-Aminobutanoate + 2-Oxoglutarate <=> 2-Oxobutanoate + L-Glutamate (R10991, EC 2.6.1.42). Catalysed by branched-chain amino acid aminotransferase: IT774_16345.
  (S)-3-Methyl-2-oxopentanoic acid => (S)-2-Methylbutanoyl-CoA. (S)-3-Methyl-2-oxopentanoic acid + CoA + NAD+ <=> (S)-2-Methylbutanoyl-CoA + CO2 + NADH + H+ (R03171, EC 1.2.1.25). Catalysed by 2-oxoisovalerate dehydrogenase E1 component subunit alpha: IT774_08260; 2-oxoisovalerate dehydrogenase E1 component subunit beta: IT774_08255; dihydrolipoyl dehydrogenase: lpdA; 2-oxoisovalerate dehydrogenase E2 component (dihydrolipoyl transacylase): IT774_08250.
  Oxaloacetate <=> L-Aspartate. L-Aspartate + 2-Oxoglutarate <=> Oxaloacetate + L-Glutamate (R00355, EC 2.6.1.1). Catalysed by aspartate aminotransferase: IT774_09120.
  alpha-Isopropylmalate => (2R,3S)-3-Isopropylmalate. (2R,3S)-3-Isopropylmalate <=> alpha-Isopropylmalate (R10170, EC 4.2.1.33). Catalysed by 3-isopropylmalate/(R)-2-methylmalate dehydratase large subunit: leuC; 3-isopropylmalate/(R)-2-methylmalate dehydratase small subunit: leuD.
  (2R,3S)-3-Isopropylmalate => 4-Methyl-2-oxopentanoate. (2R,3S)-3-Isopropylmalate + NAD+ <=> 4-Methyl-2-oxopentanoate + CO2 + NADH + H+ (R10052, EC 1.1.1.85). Catalysed by 3-isopropylmalate dehydrogenase: leuB.
  4-Methyl-2-oxopentanoate <=> L-Leucine. L-Leucine + 2-Oxoglutarate <=> 4-Methyl-2-oxopentanoate + L-Glutamate (R01090, EC 2.6.1.42). Catalysed by branched-chain amino acid aminotransferase: IT774_16345.
  4-Methyl-2-oxopentanoate => 3-Methylbutanoyl-CoA. 4-Methyl-2-oxopentanoate + CoA + NAD+ <=> 3-Methylbutanoyl-CoA + CO2 + NADH + H+ (R01651, EC 1.2.1.25). Catalysed by 2-oxoisovalerate dehydrogenase E1 component subunit alpha: IT774_08260; 2-oxoisovalerate dehydrogenase E1 component subunit beta: IT774_08255; dihydrolipoyl dehydrogenase: lpdA; 2-oxoisovalerate dehydrogenase E2 component (dihydrolipoyl transacylase): IT774_08250.
  L-Alanine <=> Pyruvate. L-Alanine + Glyoxylate <=> Pyruvate + Glycine (R00369, EC 2.6.1.44). Catalysed by alanine-glyoxylate transaminase / serine-glyoxylate transaminase / serine-pyruvate transaminase: IT774_08230.
  2-(2'-Methylthio)ethylmalic acid <=> 3-(2'-Methylthio)ethylmalic acid (R08620, EC 4.2.1.170). Catalysed by 3-isopropylmalate/(R)-2-methylmalate dehydratase large subunit: leuC.
  Links 2-Oxo-5-methylthiopentanoic acid and Homomethionine. 2-Oxo-5-methylthiopentanoic acid + L-Amino acid <=> Homomethionine + 2-Oxo acid (R08622, EC 2.6.1.-). Catalysed by branched-chain amino acid aminotransferase: IT774_16345.
  2-(3'-Methylthio)propylmalic acid <=> 3-(3'-Methylthio)propylmalic acid (R08624, EC 4.2.1.170). Catalysed by 3-isopropylmalate/(R)-2-methylmalate dehydratase large subunit: leuC.
  Links 2-Oxo-6-methylthiohexanoic acid and Dihomomethionine. 2-Oxo-6-methylthiohexanoic acid + L-Amino acid <=> Dihomomethionine + 2-Oxo acid (R08626, EC 2.6.1.-). Catalysed by branched-chain amino acid aminotransferase: IT774_16345.
  2-(4'-Methylthio)butylmalic acid <=> 3-(4'-Methylthio)butylmalic acid (R08628, EC 4.2.1.170). Catalysed by 3-isopropylmalate/(R)-2-methylmalate dehydratase large subunit: leuC.
  2-(5'-Methylthio)pentylmalic acid <=> 3-(5'-Methylthio)pentylmalic acid (R08634, EC 4.2.1.170). Catalysed by 3-isopropylmalate/(R)-2-methylmalate dehydratase large subunit: leuC.
  2-(6'-Methylthio)hexylmalic acid <=> 3-(6'-Methylthio)hexylmalic acid (R08641, EC 4.2.1.170). Catalysed by 3-isopropylmalate/(R)-2-methylmalate dehydratase large subunit: leuC.
  2-(7'-Methylthio)heptylmalic acid <=> 3-(7'-Methylthio)heptylmalic acid (R08645, EC 4.2.1.170). Catalysed by 3-isopropylmalate/(R)-2-methylmalate dehydratase large subunit: leuC.

[Modules complete in this genome]
  Valine/isoleucine biosynthesis, pyruvate => valine / 2-oxobutanoate => isoleucine (M00019)
  Citrate cycle, first carbon oxidation, oxaloacetate => 2-oxoglutarate (M00010)
  Citrate cycle, second carbon oxidation, 2-oxoglutarate => oxaloacetate (M00011)
  Leucine biosynthesis, 2-oxoisovalerate => 2-oxoisocaproate (M00432)
  Pyruvate oxidation, pyruvate => acetyl-CoA (M00307)
